Cardiolipin Biosynthesis CL(15:0/i-15:0/16:0/22:0) (SMP0300882)

Organism: Mus musculus
Category: Metabolite Pathway / Metabolic

Summary
Cardiolipin (CL) is an important component of the inner mitochondrial membrane where it constitutes about 20% of the total lipid composition. It is essential for the optimal function of numerous enzymes that are involved in mitochondrial energy metabolism (Wikipedia). Cardiolipin biosynthesis occurs mainly in the mitochondria, but there also exists an alternative synthesis route for CDP-diacylglycerol that takes place in the endoplasmic reticulum. This second route may supplement this pathway. All membrane-localized enzymes are coloured dark green in the image. First, dihydroxyacetone phosphate (or glycerone phosphate) from glycolysis is used by the cytosolic enzyme glycerol-3-phosphate dehydrogenase [NAD(+)] to synthesize sn-glycerol 3-phosphate. Second, the mitochondrial outer membrane enzyme glycerol-3-phosphate acyltransferase esterifies an acyl-group to the sn-1 position of sn-glycerol 3-phosphate to form 1-acyl-sn-glycerol 3-phosphate (lysophosphatidic acid or LPA). Third, the enzyme 1-acyl-sn-glycerol-3-phosphate acyltransferase converts LPA into phosphatidic acid (PA or 1,2-diacyl-sn-glycerol 3-phosphate) by esterifying an acyl-group to the sn-2 position of the glycerol backbone. PA is then transferred to the inner mitochondrial membrane to continue cardiolipin synthesis. Fourth, magnesium-dependent phosphatidate cytidylyltransferase catalyzes the conversion of PA into CDP-diacylglycerol. Fifth, CDP-diacylglycerol--glycerol-3-phosphate 3-phosphatidyltransferase synthesizes phosphatidylglycerophosphate (PGP). Sixth, phosphatidylglycerophosphatase and protein-tyrosine phosphatase dephosphorylates PGP to form phosphatidylglycerol (PG). Last, cardiolipin synthase catalyzes the synthesis of cardiolipin by transferring a phosphatidyl group from a second CDP-diacylglycerol to PG. It requires a divalent metal cation cofactor.

References
PMID 3027100, PMID 3755721, PMID 3015943, PMID 1721057, PMID 16682971, PMID 16141072